KBase model GCF_000194605.1: Glycine, serine and threonine metabolism
Organism: Fluviicola taffensis DSM 16823
18 reactions and 18 genes.
The model file names no subsystems; reactions are grouped by the subsystem or pathway that their identifiers have in BiGG, VMH, KEGG or MetaCyc, so a group may be only a fragment of its pathway.

reaction | equation | compartment | EC | gene rule | PMID
rxn00337_c0: ATP:L-aspartate 4-phosphotransferase | ATP + L-Aspartate <-> ADP + 4-Phospho-L-aspartate | cytosol | 2.7.2.4 | FLUTA_RS04660 | -
rxn01643_c0: L-Aspartate-4-semialdehyde:NADP+ oxidoreductase (phosphorylating) | NADPH + H+ + 4-Phospho-L-aspartate -> NADP + Phosphate + L-Aspartate4-semialdehyde | cytosol | 1.2.1.11 | FLUTA_RS09575 | -
rxn01301_c0: L-Homoserine:NAD+ oxidoreductase | NAD + L-Homoserine <-> NADH + H+ + L-Aspartate4-semialdehyde | cytosol | 1.1.1.3 | FLUTA_RS20080 | -
rxn01302_c0: L-Homoserine:NADP+ oxidoreductase | NADP + L-Homoserine <-> NADPH + H+ + L-Aspartate4-semialdehyde | cytosol | 1.1.1.3 | FLUTA_RS20080 | -
rxn01102_c0: ATP:(R)-glycerate 3-phosphotransferase | ATP + Glycerate <-> ADP + H+ + 3-Phosphoglycerate | cytosol | 2.7.1.31 | FLUTA_RS05125 | -
rxn01101_c0: 3-Phospho-D-glycerate:NAD+ 2-oxidoreductase | NAD + 3-Phosphoglycerate <-> NADH + H+ + 3-Phosphonooxypyruvate | cytosol | 1.1.1.95 | FLUTA_RS07125 and FLUTA_RS17960 | -
rxn02914_c0: 3-Phosphoserine:2-oxoglutarate aminotransferase | 2-Oxoglutarate + phosphoserine <-> L-Glutamate + 3-Phosphonooxypyruvate | cytosol | 2.6.1.52 | FLUTA_RS17955 | -
rxn01013_c0: D-Glycerate:NADP+ 2-oxidoreductase | NADP + Glycerate <-> NADPH + H+ + Hydroxypyruvate | cytosol | 1.1.1.79, 1.1.1.81 | FLUTA_RS12950 | -
rxn01011_c0: D-Glycerate:NAD+ 2-oxidoreductase | NAD + Glycerate <-> NADH + H+ + Hydroxypyruvate | cytosol | 1.1.1.26, 1.1.1.29, 1.1.1.81 | FLUTA_RS12950 | -
rxn00422_c0: L-Serine:pyruvate aminotransferase | L-Alanine + Hydroxypyruvate -> Pyruvate + L-Serine | cytosol | 2.6.1.51 | - | -
rxn00165_c0: L-serine ammonia-lyase | L-Serine -> NH3 + Pyruvate | cytosol | 4.2.1.13, 4.3.1.17, 4.3.1.19 | FLUTA_RS20090 | -
rxn00692_c0: 5,10-Methylenetetrahydrofolate:glycine hydroxymethyltransferase | H2O + Glycine + 5-10-Methylenetetrahydrofolate <-> L-Serine + Tetrahydrofolate | cytosol | 2.1.2.1 | FLUTA_RS12165 | -
rxn06600_c0: S-aminomethyldihydrolipoylprotein:(6S)-tetrahydrofolate aminomethyltransferase (ammonia-forming) | Tetrahydrofolate + S-Aminomethyldihydrolipoylprotein -> NH3 + 5-10-Methylenetetrahydrofolate + Dihydrolipolprotein | cytosol | 2.1.2.10 | FLUTA_RS09670 and FLUTA_RS19725 | -
rxn06493_c0: dihydrolipoylprotein:NAD+ oxidoreductase | NAD + Dihydrolipolprotein <-> NADH + H+ + Lipoylprotein | cytosol | 1.8.1.4 | FLUTA_RS13785 or (FLUTA_RS09670 and FLUTA_RS08130) or FLUTA_RS09670 | -
rxn06377_c0: glycine:lipoylprotein oxidoreductase (decarboxylating and acceptor-aminomethylating) | Glycine + H+ + Lipoylprotein -> CO2 + S-Aminomethyldihydrolipoylprotein | cytosol | 1.4.4.2 | FLUTA_RS08130 | -
rxn01068_c0: L-Threonine:NAD+ oxidoreductase | NAD + L-Threonine <-> NADH + H+ + L-2-Amino-acetoacetate | cytosol | 1.1.1.103 | FLUTA_RS09875 | -
rxn00274_c0: Acetyl-CoA:glycine C-acetyltransferase | Acetyl-CoA + Glycine <-> CoA + L-2-Amino-acetoacetate | cytosol | 2.3.1.29 | FLUTA_RS00770 and FLUTA_RS05635 | -
rxn00742_c0: L-cystathionine cysteine-lyase (deaminating; 2-oxobutanoate-forming) | H2O + Cystathionine -> NH3 + L-Cysteine + 2-Oxobutyrate | cytosol | 4.4.1.1 | FLUTA_RS06095 | -

Genes: FLUTA_RS20090, FLUTA_RS13785, FLUTA_RS09670, FLUTA_RS08130, FLUTA_RS04660, FLUTA_RS05125, FLUTA_RS12165, FLUTA_RS20080, FLUTA_RS09575, FLUTA_RS12950, FLUTA_RS07125, FLUTA_RS17960, FLUTA_RS19725, FLUTA_RS09875, FLUTA_RS06095, FLUTA_RS00770, FLUTA_RS05635, FLUTA_RS17955